One subsystem of AGORA2 Escherichia coli KTE75, a genome-scale metabolic model of Escherichia coli KTE75, version 2.01: 3 reactions and 5 genes.

1. 3alpha,7alpha,24-trihydroxy-5beta-cholestanoyl-CoA oxidoreductase (NAD)
   25(S)-trihydroxycoprostanoyl-CoA + Nicotinamide adenine dinucleotide <=> 3a,7a-Dihydroxy-5b-24-oxocholestanoyl-CoA + proton + Nicotinamide adenine dinucleotide - reduced  (cytosol)
   Genes: A1UM_RS12430 or A1UM_RS20800

2. 11-Deoxycorticosterone ketol-isomerase
   11-deoxycorticosterone <=> 20-Hydroxy-3-oxopregn-4-en-21-al  (cytosol)
   Genes: WP_000724159.1 or A1UM_RS18330

3. Steryl-Sulfatase, EC 3.1.6.2
   3beta-hydroxyandrost-5-en-17-one 3-sulfate(1-) + Water => 3beta-hydroxyandrost-5-en-17-one + proton + sulfate  (cytosol)
   Genes: A1UM_RS13280

Subsystem: Steroid metabolism